One subsystem of AGORA2 Streptococcus pneumoniae SPN1041, a genome-scale metabolic model of Streptococcus pneumoniae SPN1041, version 2.01: 11 reactions and 1 gene.

1. adenosylcobyric acid synthase (glutamine-hydrolysing), EC 6.3.5.10
   Adenosyl cobyrinate diamide + 4 ATP + 4 L-glutamine + 4 H2O -> adenosyl-cobyric acid + 4 ADP + 4 L-glutamate + 4 H+ + 4 phosphate  (cytosol)
   Genes: 869310.3.1283.peg

2. Cobinamide adenyltransferase, EC 2.5.1.17
   ATP + Cobinamide + H+ <-> Adenosyl cobinamide + triphosphate(5-)  (cytosol)

3. Adenosyl cobinamide kinase, EC 2.7.1.156
   Adenosyl cobinamide + ATP -> Adenosyl cobinamide phosphate + ADP + H+  (cytosol)

4. Adenosyl cobinamide phosphate guanyltransferase, EC 2.7.1.156
   Adenosyl cobinamide phosphate + GTP + H+ -> Adenosine-GDP-cobinamide + Diphosphate  (cytosol)

5. Adenosylcobalamin 5-phosphate synthase, EC 3.1.3.73
   Adenosine-GDP-cobinamide + N1-(alpha-D-ribosyl)-5,6-dimethylbenzimidazole -> Adenosylcobalamin + GMP + H+  (cytosol)

6. Oxygen Independent coproporphyrinogen-III oxidase, EC 1.3.99.22
   2 S-Adenosyl-L-methionine + Coproporphyrinogen III -> 2 CO2 + 2 5-Deoxyadenosine + 2 L-methionine + Protoporphyrinogen IX  (cytosol)

7. protoporphyrinogen oxidase (anaerobic), EC 1.3.3.4
   3 Fumarate + Protoporphyrinogen IX -> Protoporphyrin + 3 Succinate  (cytosol)

8. alpha-ribazole 5-phosphate phosphatase, EC 3.1.3.-
   N1-(5-Phospho-alpha-D-ribosyl)-5,6-dimethylbenzimidazole + H2O -> phosphate + N1-(alpha-D-ribosyl)-5,6-dimethylbenzimidazole  (cytosol)

9. uroporphyrinogen methyltransferase, EC 2.1.1.107
   2 S-Adenosyl-L-methionine + Uroporphyrinogen III -> 2 S-Adenosyl-L-homocysteine + dihydrosirohydrochlorin + H+  (cytosol)

10. sirohydrochlorin dehydrogenase (NAD), EC 1.3.1.76, 2.1.1.107
   dihydrosirohydrochlorin + NAD+ -> H+ + NADH + sirohydrochlorin  (cytosol)

11. sirohydrochlorin ferrochelatase, EC 2.1.1.107, 1.3.1.76, 4.99.1.4
   Fe2+ + sirohydrochlorin -> 3 H+ + Siroheme  (cytosol)

Subsystem: Vitamin B12 metabolism